# Biosynthesis of cofactors - Enterobacter hormaechei CAV1176 (part 1 of 2)
KEGG pathway ehm01240
Organism: Enterobacter hormaechei CAV1176 (Prokaryotes > Bacteria > Enterobacteria > Enterobacter)
The steps and any description are KEGG's general ones. This genome's genes are matched to them by orthology.
Class: Pathway map

Heme biosynthesis, plants and bacteria, glutamate => heme (module M00121, complete in this genome)
(1) L-Glutamate => L-Glutamyl-tRNA(Glu). tRNA(Glu) + L-Glutamate + ATP <=> L-Glutamyl-tRNA(Glu) + Diphosphate + AMP (R05578, EC 6.1.1.17). Catalysed by glutamyl-tRNA synthetase: gltX (AB284_09690).
(2) L-Glutamyl-tRNA(Glu) => (S)-4-Amino-5-oxopentanoate. L-Glutamyl-tRNA(Glu) + NADPH + H+ <=> (S)-4-Amino-5-oxopentanoate + tRNA(Glu) + NADP+ (R04109, EC 1.2.1.70). Catalysed by glutamyl-tRNA reductase: hemA (AB284_12720).
(3) (S)-4-Amino-5-oxopentanoate => 5-Aminolevulinate. 5-Aminolevulinate <=> (S)-4-Amino-5-oxopentanoate (R02272, EC 5.4.3.8). Catalysed by glutamate-1-semialdehyde 2,1-aminomutase: AB284_20955.
(4) 5-Aminolevulinate => Porphobilinogen. 2 5-Aminolevulinate <=> Porphobilinogen + 2 H2O (R00036, EC 4.2.1.24). Catalysed by porphobilinogen synthase: AB284_20370.
(5) Porphobilinogen => Hydroxymethylbilane. 4 Porphobilinogen + H2O <=> Hydroxymethylbilane + 4 Ammonia (R00084, EC 2.5.1.61). Catalysed by hydroxymethylbilane synthase: hemC (AB284_01185).
(6) Hydroxymethylbilane => Uroporphyrinogen III. Hydroxymethylbilane <=> Uroporphyrinogen III + H2O (R03165, EC 4.2.1.75). Catalysed by uroporphyrinogen-III synthase: hemD (AB284_01190).
(7) Uroporphyrinogen III => Coproporphyrinogen III. Uroporphyrinogen III <=> Coproporphyrinogen III + 4 CO2 (R03197, EC 4.1.1.37). Catalysed by uroporphyrinogen decarboxylase: hemE (AB284_24070).
(8) Coproporphyrinogen III => Protoporphyrinogen IX. Coproporphyrinogen III + Oxygen <=> Protoporphyrinogen IX + 2 CO2 + 2 H2O (R03220, EC 1.3.3.3). Catalysed by coproporphyrinogen III oxidase: AB284_09550. Alternatively: Coproporphyrinogen III + 2 S-Adenosyl-L-methionine <=> Protoporphyrinogen IX + 2 CO2 + 2 L-Methionine + 2 5'-Deoxyadenosine (R06895, EC 1.3.98.3). Catalysed by oxygen-independent coproporphyrinogen III oxidase: AB284_04440.
(9) Protoporphyrinogen IX => Protoporphyrin. Protoporphyrinogen IX + 3 Quinone <=> Protoporphyrin + 3 Hydroquinone (R09489, EC 1.3.5.3). Catalysed by menaquinone-dependent protoporphyrinogen oxidase: hemG (AB284_03040).
(10) Protoporphyrin => Heme. Protoporphyrin + Fe2+ <=> Heme + 2 H+ (R00310, EC 4.98.1.1). Catalysed by protoporphyrin/coproporphyrin ferrochelatase: AB284_19725.

Pimeloyl-ACP biosynthesis, BioC-BioH pathway, malonyl-ACP => pimeloyl-ACP (module M00572, complete in this genome)
(1) Malonyl-[acyl-carrier protein] => Malonyl-[acp] methyl ester. S-Adenosyl-L-methionine + Malonyl-[acyl-carrier protein] <=> S-Adenosyl-L-homocysteine + Malonyl-[acp] methyl ester (R09543, EC 2.1.1.197). Catalysed by malonyl-CoA O-methyltransferase: AB284_18350.
(2) Malonyl-[acp] methyl ester => 3-Ketoglutaryl-[acp] methyl ester. Malonyl-[acp] methyl ester + Malonyl-[acyl-carrier protein] <=> 3-Ketoglutaryl-[acp] methyl ester + CO2 + Acyl-carrier protein (R10115, EC 2.3.1.179, 2.3.1.41). Catalysed by 3-oxoacyl-[acyl-carrier-protein] synthase I: AB284_03445, AB284_09865; 3-oxoacyl-[acyl-carrier-protein] synthase II: AB284_00695, AB284_03430, AB284_16710.
(3) 3-Ketoglutaryl-[acp] methyl ester => 3-Hydroxyglutaryl-[acp] methyl ester. 3-Ketoglutaryl-[acp] methyl ester + NADPH + H+ <=> 3-Hydroxyglutaryl-[acp] methyl ester + NADP+ (R10116, EC 1.1.1.100). Catalysed by 3-oxoacyl-[acyl-carrier protein] reductase: fabG (AB284_03435), fabG (AB284_16720), AB284_19165.
(4) 3-Hydroxyglutaryl-[acp] methyl ester => Enoylglutaryl-[acp] methyl ester. 3-Hydroxyglutaryl-[acp] methyl ester <=> Enoylglutaryl-[acp] methyl ester + H2O (R10117, EC 4.2.1.59). Catalysed by 3-hydroxyacyl-[acyl-carrier-protein] dehydratase: AB284_20835.
(5) Enoylglutaryl-[acp] methyl ester => Glutaryl-[acp] methyl ester. Enoylglutaryl-[acp] methyl ester + NADPH + H+ <=> Glutaryl-[acp] methyl ester + NADP+ (R10118, EC 1.3.1.10). Catalysed by enoyl-[acyl-carrier protein] reductase I: AB284_13240.
(6) Glutaryl-[acp] methyl ester => 3-Ketopimeloyl-[acp] methyl ester. Glutaryl-[acp] methyl ester + Malonyl-[acyl-carrier protein] <=> 3-Ketopimeloyl-[acp] methyl ester + CO2 + Acyl-carrier protein (R10119, EC 2.3.1.179, 2.3.1.41). Catalysed by 3-oxoacyl-[acyl-carrier-protein] synthase I: AB284_03445, AB284_09865; 3-oxoacyl-[acyl-carrier-protein] synthase II: AB284_00695, AB284_03430, AB284_16710.
(7) 3-Ketopimeloyl-[acp] methyl ester => 3-Hydroxypimeloyl-[acp] methyl ester. 3-Ketopimeloyl-[acp] methyl ester + NADPH + H+ <=> 3-Hydroxypimeloyl-[acp] methyl ester + NADP+ (R10120, EC 1.1.1.100). Catalysed by 3-oxoacyl-[acyl-carrier protein] reductase: fabG, AB284_19165.
(8) 3-Hydroxypimeloyl-[acp] methyl ester => Enoylpimeloyl-[acp] methyl ester. 3-Hydroxypimeloyl-[acp] methyl ester <=> Enoylpimeloyl-[acp] methyl ester + H2O (R10121, EC 4.2.1.59). Catalysed by 3-hydroxyacyl-[acyl-carrier-protein] dehydratase: AB284_20835.
(9) Enoylpimeloyl-[acp] methyl ester => Pimeloyl-[acyl-carrier protein] methyl ester. Enoylpimeloyl-[acp] methyl ester + NADPH + H+ <=> Pimeloyl-[acyl-carrier protein] methyl ester + NADP+ (R10122, EC 1.3.1.10). Catalysed by enoyl-[acyl-carrier protein] reductase I: AB284_13240.
(10) Pimeloyl-[acyl-carrier protein] methyl ester => Pimeloyl-[acyl-carrier protein]. Pimeloyl-[acyl-carrier protein] methyl ester + H2O <=> Pimeloyl-[acyl-carrier protein] + Methanol (R09725, EC 3.1.1.85). Catalysed by pimeloyl-[acyl-carrier protein] methyl ester esterase: AB284_03800.

Riboflavin biosynthesis, plants and bacteria, GTP => riboflavin/FMN/FAD (module M00125, complete in this genome)
(1) GTP => 2,5-Diamino-6-(5-phospho-D-ribosylamino)pyrimidin-4(3H)-one. GTP + 4 H2O <=> Formate + 2,5-Diamino-6-(5-phospho-D-ribosylamino)pyrimidin-4(3H)-one + 2 Orthophosphate (R00425, EC 3.5.4.25). Catalysed by GTP cyclohydrolase II: ribA (AB284_13175).
(2) 2,5-Diamino-6-(5-phospho-D-ribosylamino)pyrimidin-4(3H)-one => 5-Amino-6-(5'-phosphoribosylamino)uracil. 2,5-Diamino-6-(5-phospho-D-ribosylamino)pyrimidin-4(3H)-one + H2O <=> 5-Amino-6-(5'-phosphoribosylamino)uracil + Ammonia (R03459, EC 3.5.4.26). Catalysed by diaminohydroxyphosphoribosylaminopyrimidine deaminase / 5-amino-6-(5-phosphoribosylamino)uracil reductase: ribD (AB284_20150).
(3) 5-Amino-6-(5'-phosphoribosylamino)uracil => 5-Amino-6-(5'-phospho-D-ribitylamino)uracil. 5-Amino-6-(5'-phospho-D-ribitylamino)uracil + NADP+ <=> 5-Amino-6-(5'-phosphoribosylamino)uracil + NADPH + H+ (R03458, EC 1.1.1.193). Catalysed by diaminohydroxyphosphoribosylaminopyrimidine deaminase / 5-amino-6-(5-phosphoribosylamino)uracil reductase: ribD.
(4) 5-Amino-6-(5'-phospho-D-ribitylamino)uracil => 5-Amino-6-(1-D-ribitylamino)uracil. 5-Amino-6-(5'-phospho-D-ribitylamino)uracil + H2O <=> 5-Amino-6-(1-D-ribitylamino)uracil + Orthophosphate (R07280, EC 3.1.3.104). Catalysed by FMN hydrolase / 5-amino-6-(5-phospho-D-ribitylamino)uracil phosphatase: AB284_17920; FMN hydrolase / 5-amino-6-(5-phospho-D-ribitylamino)uracil phosphatase: AB284_01150.
(5) New starting compound: D-Ribulose 5-phosphate => L-3,4-Dihydroxybutan-2-one 4-phosphate. D-Ribulose 5-phosphate <=> L-3,4-Dihydroxybutan-2-one 4-phosphate + Formate (R07281, EC 4.1.99.12). Catalysed by 3,4-dihydroxy 2-butanone 4-phosphate synthase: ribB (AB284_06255).
(6) 5-Amino-6-(1-D-ribitylamino)uracil + L-3,4-Dihydroxybutan-2-one 4-phosphate => 6,7-Dimethyl-8-(D-ribityl)lumazine. 5-Amino-6-(1-D-ribitylamino)uracil + L-3,4-Dihydroxybutan-2-one 4-phosphate <=> 6,7-Dimethyl-8-(D-ribityl)lumazine + 2 H2O + Orthophosphate (R04457, EC 2.5.1.78). Catalysed by 6,7-dimethyl-8-ribityllumazine synthase: ribH (AB284_20145).
(7) 6,7-Dimethyl-8-(D-ribityl)lumazine => Riboflavin. 2 6,7-Dimethyl-8-(D-ribityl)lumazine <=> Riboflavin + 5-Amino-6-(1-D-ribitylamino)uracil (R00066, EC 2.5.1.9). Catalysed by riboflavin synthase: AB284_15525.
(8) Riboflavin => FMN. ATP + Riboflavin <=> ADP + FMN (R00549, EC 2.7.1.26). Catalysed by riboflavin kinase / FMN adenylyltransferase: AB284_21600.
(9) FMN => FAD. ATP + FMN <=> Diphosphate + FAD (R00161, EC 2.7.7.2). Catalysed by riboflavin kinase / FMN adenylyltransferase: AB284_21600.

Menaquinone biosynthesis, chorismate (+ polyprenyl-PP) => menaquinol (module M00116, complete in this genome)
(1) Chorismate <=> Isochorismate (R01717, EC 5.4.4.2). Catalysed by menaquinone-specific isochorismate synthase: AB284_10150.
(2) Isochorismate => 2-Succinyl-5-enolpyruvyl-6-hydroxy-3-cyclohexene-1-carboxylate. Isochorismate + 2-Oxoglutarate <=> 2-Succinyl-5-enolpyruvyl-6-hydroxy-3-cyclohexene-1-carboxylate + CO2 (R08165, EC 2.2.1.9). Catalysed by 2-succinyl-5-enolpyruvyl-6-hydroxy-3-cyclohexene-1-carboxylate synthase: AB284_10155.
(3) 2-Succinyl-5-enolpyruvyl-6-hydroxy-3-cyclohexene-1-carboxylate => (1R,6R)-6-Hydroxy-2-succinylcyclohexa-2,4-diene-1-carboxylate. 2-Succinyl-5-enolpyruvyl-6-hydroxy-3-cyclohexene-1-carboxylate <=> (1R,6R)-6-Hydroxy-2-succinylcyclohexa-2,4-diene-1-carboxylate + Pyruvate (R08166, EC 4.2.99.20). Catalysed by 2-succinyl-6-hydroxy-2,4-cyclohexadiene-1-carboxylate synthase: AB284_10160.
(4) (1R,6R)-6-Hydroxy-2-succinylcyclohexa-2,4-diene-1-carboxylate => 2-Succinylbenzoate. 2-Succinylbenzoate + H2O <=> (1R,6R)-6-Hydroxy-2-succinylcyclohexa-2,4-diene-1-carboxylate (R04031, EC 4.2.1.113). Catalysed by o-succinylbenzoate synthase: AB284_10170.
(5) 2-Succinylbenzoate => 2-Succinylbenzoyl-CoA. ATP + 2-Succinylbenzoate + CoA <=> AMP + Diphosphate + 2-Succinylbenzoyl-CoA (R04030, EC 6.2.1.26). Catalysed by o-succinylbenzoate---CoA ligase: AB284_10175.
(6) 2-Succinylbenzoyl-CoA => 1,4-Dihydroxy-2-naphthoyl-CoA. 2-Succinylbenzoyl-CoA <=> 1,4-Dihydroxy-2-naphthoyl-CoA + H2O (R07263, EC 4.1.3.36). Catalysed by naphthoate synthase: AB284_10165.
(7) 1,4-Dihydroxy-2-naphthoyl-CoA => 1,4-Dihydroxy-2-naphthoate. 1,4-Dihydroxy-2-naphthoyl-CoA + H2O <=> 1,4-Dihydroxy-2-naphthoate + CoA (R07262, EC 3.1.2.28). Catalysed by 1,4-dihydroxy-2-naphthoyl-CoA hydrolase: AB284_15755.
(8) 1,4-Dihydroxy-2-naphthoate + all-trans-Polyprenyl diphosphate => Demethylmenaquinol. all-trans-Polyprenyl diphosphate + 1,4-Dihydroxy-2-naphthoate <=> Demethylmenaquinol + Diphosphate + CO2 (R10757, EC 2.5.1.74). Catalysed by 1,4-dihydroxy-2-naphthoate polyprenyltransferase: AB284_04810.
(9) Demethylmenaquinol => Menaquinol. Demethylmenaquinol + S-Adenosyl-L-methionine <=> Menaquinol + S-Adenosyl-L-homocysteine (R09736, EC 2.1.1.163). Catalysed by demethylmenaquinone methyltransferase / 2-methoxy-6-polyprenyl-1,4-benzoquinol methylase: ubiE (AB284_01065).

Ubiquinone biosynthesis, prokaryotes, chorismate (+ polyprenyl-PP) => ubiquinol (module M00117, complete in this genome)
(1) Chorismate <=> 4-Hydroxybenzoate. 4-Hydroxybenzoate + Pyruvate <=> Chorismate (R01302, EC 4.1.3.40). Catalysed by chorismate lyase: ubiC (AB284_23885).
(2) 4-Hydroxybenzoate + all-trans-Polyprenyl diphosphate => 4-Hydroxy-3-polyprenylbenzoate. all-trans-Polyprenyl diphosphate + 4-Hydroxybenzoate <=> 4-Hydroxy-3-polyprenylbenzoate + Diphosphate (R05000, EC 2.5.1.39). Catalysed by 4-hydroxybenzoate polyprenyltransferase: ubiA (AB284_23880).
(3) 4-Hydroxy-3-polyprenylbenzoate => 2-Polyprenylphenol. 2-Polyprenylphenol + CO2 <=> 4-Hydroxy-3-polyprenylbenzoate (R04985, EC 4.1.1.98). Catalysed by 4-hydroxy-3-polyprenylbenzoate decarboxylase: AB284_01025; flavin prenyltransferase: AB284_08005, AB284_09925.
(4) 2-Polyprenylphenol => 2-Polyprenyl-6-hydroxyphenol. 2-Polyprenylphenol + NADPH + H+ + Oxygen <=> 2-Polyprenyl-6-hydroxyphenol + NADP+ + H2O (R08768, EC 1.14.13.240). Catalysed by 2-polyprenylphenol 6-hydroxylase: AB284_07250.
(5) 2-Polyprenyl-6-hydroxyphenol => 2-Polyprenyl-6-methoxyphenol. 2-Polyprenyl-6-hydroxyphenol + S-Adenosyl-L-methionine <=> 2-Polyprenyl-6-methoxyphenol + S-Adenosyl-L-homocysteine (R08769, EC 2.1.1.222). Catalysed by 2-polyprenyl-6-hydroxyphenyl methylase / 3-demethylubiquinone-9 3-methyltransferase: AB284_10255.
(6) 2-Polyprenyl-6-methoxyphenol => 2-Methoxy-6-all-trans-polyprenyl-1,4-benzoquinol. 2-Polyprenyl-6-methoxyphenol + Oxygen <=> 2-Methoxy-6-all-trans-polyprenyl-1,4-benzoquinol + H2O (R12658, EC 1.14.13.-). Catalysed by 2-octaprenyl-6-methoxyphenol hydroxylase: AB284_07245.
(7) 2-Methoxy-6-all-trans-polyprenyl-1,4-benzoquinol => 5-Methoxy-2-methyl-3-(all-trans-polyprenyl)benzene-1,4-diol. S-Adenosyl-L-methionine + 2-Methoxy-6-all-trans-polyprenyl-1,4-benzoquinol <=> S-Adenosyl-L-homocysteine + 5-Methoxy-2-methyl-3-(all-trans-polyprenyl)benzene-1,4-diol (R09737, EC 2.1.1.201). Catalysed by demethylmenaquinone methyltransferase / 2-methoxy-6-polyprenyl-1,4-benzoquinol methylase: ubiE.
(8) 5-Methoxy-2-methyl-3-(all-trans-polyprenyl)benzene-1,4-diol => 3-Demethylubiquinol. 5-Methoxy-2-methyl-3-(all-trans-polyprenyl)benzene-1,4-diol + Reduced acceptor + Oxygen <=> 3-Demethylubiquinol + Acceptor + H2O (R12067, EC 1.14.99.60). Catalysed by 3-demethoxyubiquinol 3-hydroxylase: ubiF (AB284_18825).
(9) 3-Demethylubiquinol => Ubiquinol. S-Adenosyl-L-methionine + 3-Demethylubiquinol <=> S-Adenosyl-L-homocysteine + Ubiquinol (R12657, EC 2.1.1.64). Catalysed by 2-polyprenyl-6-hydroxyphenyl methylase / 3-demethylubiquinone-9 3-methyltransferase: AB284_10255.

Thiamine biosynthesis, prokaryotes, AIR (+ DXP/tyrosine) => TMP/TPP (module M00127, complete in this genome)
(1) Sulfur-carrier protein => Adenylyl-[sulfur-carrier protein]. Sulfur-carrier protein + ATP <=> Adenylyl-[sulfur-carrier protein] + Diphosphate (R07459, EC 2.7.7.73). Catalysed by sulfur carrier protein ThiS adenylyltransferase: AB284_24095.
(2) Adenylyl-[sulfur-carrier protein] => Thiocarboxy-[sulfur-carrier protein]. [Enzyme]-S-sulfanylcysteine + Adenylyl-[sulfur-carrier protein] + Reduced acceptor <=> AMP + Thiocarboxy-[sulfur-carrier protein] + [Enzyme]-cysteine + Acceptor (R07461, EC 2.8.1.4). Catalysed by tRNA uracil 4-sulfurtransferase: AB284_20110.
(3) New starting compound: L-Tyrosine => Iminoglycine. L-Tyrosine + S-Adenosyl-L-methionine + Reduced acceptor <=> Iminoglycine + 4-Cresol + 5'-Deoxyadenosine + L-Methionine + Acceptor (R10246, EC 4.1.99.19). Catalysed by 2-iminoacetate synthase: thiH (AB284_24110).
(4) 1-Deoxy-D-xylulose 5-phosphate + Iminoglycine + Thiocarboxy-[sulfur-carrier protein] => 2-[(2R,5Z)-2-Carboxy-4-methylthiazol-5(2H)-ylidene]ethyl phosphate. 1-Deoxy-D-xylulose 5-phosphate + Iminoglycine + Thiocarboxy-[sulfur-carrier protein] <=> 2-[(2R,5Z)-2-Carboxy-4-methylthiazol-5(2H)-ylidene]ethyl phosphate + Sulfur-carrier protein + 2 H2O (R10247, EC 2.8.1.10). Catalysed by thiazole synthase: AB284_24105.
(5) 2-[(2R,5Z)-2-Carboxy-4-methylthiazol-5(2H)-ylidene]ethyl phosphate => 2-(2-Carboxy-4-methylthiazol-5-yl)ethyl phosphate. Reaction R09977. No gene is listed for this step.
(6) New starting compound: Aminoimidazole ribotide => 4-Amino-2-methyl-5-(phosphooxymethyl)pyrimidine. Aminoimidazole ribotide + S-Adenosyl-L-methionine <=> 4-Amino-2-methyl-5-(phosphooxymethyl)pyrimidine + 5'-Deoxyadenosine + L-Methionine + Formate + CO (R03472, EC 4.1.99.17). Catalysed by phosphomethylpyrimidine synthase: AB284_24085.
(7) 4-Amino-2-methyl-5-(phosphooxymethyl)pyrimidine => 4-Amino-5-hydroxymethyl-2-methylpyrimidine diphosphate. ATP + 4-Amino-2-methyl-5-(phosphooxymethyl)pyrimidine <=> ADP + 4-Amino-5-hydroxymethyl-2-methylpyrimidine diphosphate (R04509, EC 2.7.4.7). Catalysed by hydroxymethylpyrimidine/phosphomethylpyrimidine kinase: AB284_10685.
(8) 4-Amino-5-hydroxymethyl-2-methylpyrimidine diphosphate + 2-(2-Carboxy-4-methylthiazol-5-yl)ethyl phosphate => Thiamin monophosphate. 4-Amino-5-hydroxymethyl-2-methylpyrimidine diphosphate + 2-(2-Carboxy-4-methylthiazol-5-yl)ethyl phosphate <=> Thiamin monophosphate + Diphosphate + CO2 (R10712, EC 2.5.1.3). Catalysed by thiamine-phosphate pyrophosphorylase: AB284_24090.
(9) Thiamin monophosphate => Thiamin diphosphate. ATP + Thiamin monophosphate <=> ADP + Thiamin diphosphate (R00617, EC 2.7.4.16). Catalysed by thiamine-monophosphate kinase: AB284_20135.

Siroheme biosynthesis, glutamyl-tRNA => siroheme (module M00846, complete in this genome)
(1) L-Glutamyl-tRNA(Glu) => (S)-4-Amino-5-oxopentanoate. Reaction R04109 (hemA), as in step 2 of module M00121.
(2) (S)-4-Amino-5-oxopentanoate => 5-Aminolevulinate. Reaction R02272 (AB284_20955), as in step 3 of module M00121.
(3) 5-Aminolevulinate => Porphobilinogen. Reaction R00036 (AB284_20370), as in step 4 of module M00121.
(4) Porphobilinogen => Hydroxymethylbilane. Reaction R00084 (hemC), as in step 5 of module M00121.
(5) Hydroxymethylbilane => Uroporphyrinogen III. Reaction R03165 (hemD), as in step 6 of module M00121.
(6) Uroporphyrinogen III => Precorrin 2. 2 S-Adenosyl-L-methionine + Uroporphyrinogen III <=> 2 S-Adenosyl-L-homocysteine + Precorrin 2 (R03194, EC 2.1.1.107). Catalysed by uroporphyrin-III C-methyltransferase / precorrin-2 dehydrogenase / sirohydrochlorin ferrochelatase: cysG (AB284_03950), AB284_07920; uroporphyrin-III C-methyltransferase: AB284_01195.
(7) Precorrin 2 => Sirohydrochlorin. Precorrin 2 + NAD+ <=> Sirohydrochlorin + NADH + H+ (R03947, EC 1.3.1.76). Catalysed by uroporphyrin-III C-methyltransferase / precorrin-2 dehydrogenase / sirohydrochlorin ferrochelatase: cysG, AB284_07920.
(8) Sirohydrochlorin => Siroheme. Siroheme + 2 H+ <=> Fe2+ + Sirohydrochlorin (R02864, EC 4.99.1.4). Catalysed by uroporphyrin-III C-methyltransferase / precorrin-2 dehydrogenase / sirohydrochlorin ferrochelatase: cysG, AB284_07920.

Ubiquinone biosynthesis, O2-independent, prokaryotes, chorismate (+ polyprenyl-PP) => ubiquinol (module M00989, complete in this genome)
(1) Chorismate <=> 4-Hydroxybenzoate. Reaction R01302 (ubiC), as in step 1 of module M00117.
(2) 4-Hydroxybenzoate + all-trans-Polyprenyl diphosphate => 4-Hydroxy-3-polyprenylbenzoate. Reaction R05000 (ubiA), as in step 2 of module M00117.
(3) 4-Hydroxy-3-polyprenylbenzoate => 2-Polyprenylphenol. Reaction R04985 (AB284_01025, AB284_08005, AB284_09925), as in step 3 of module M00117.
(4) 2-Polyprenylphenol => 2-Polyprenyl-6-hydroxyphenol. 2-Polyprenylphenol + Prephenate + Acceptor <=> 2-Polyprenyl-6-hydroxyphenol + Phenylpyruvate + CO2 + Reduced acceptor (R13439, EC 1.97.1.15). Catalysed by 2-(all-trans-polyprenyl)phenol 6-hydroxylase (prephenate) UbiU: AB284_05545; 2-(all-trans-polyprenyl)phenol 6-hydroxylase (prephenate) UbiV: AB284_05540.
(5) 2-Polyprenyl-6-hydroxyphenol => 2-Polyprenyl-6-methoxyphenol. Reaction R08769 (AB284_10255), as in step 5 of module M00117.
(6) 2-Polyprenyl-6-methoxyphenol => 2-Methoxy-6-all-trans-polyprenyl-1,4-benzoquinol. 2-Polyprenyl-6-methoxyphenol + Prephenate + Acceptor <=> 2-Methoxy-6-all-trans-polyprenyl-1,4-benzoquinol + Phenylpyruvate + CO2 + Reduced acceptor (R13440, EC 1.97.1.15). Catalysed by 2-(all-trans-polyprenyl)phenol 6-hydroxylase (prephenate) UbiU: AB284_05545; 2-(all-trans-polyprenyl)phenol 6-hydroxylase (prephenate) UbiV: AB284_05540.
(7) 2-Methoxy-6-all-trans-polyprenyl-1,4-benzoquinol => 5-Methoxy-2-methyl-3-(all-trans-polyprenyl)benzene-1,4-diol. Reaction R09737 (ubiE), as in step 7 of module M00117.
(8) 5-Methoxy-2-methyl-3-(all-trans-polyprenyl)benzene-1,4-diol => 3-Demethylubiquinol. 5-Methoxy-2-methyl-3-(all-trans-polyprenyl)benzene-1,4-diol + Prephenate + Acceptor <=> 3-Demethylubiquinol + Phenylpyruvate + CO2 + Reduced acceptor (R13441, EC 1.97.1.15). Catalysed by 2-(all-trans-polyprenyl)phenol 6-hydroxylase (prephenate) UbiU: AB284_05545; 2-(all-trans-polyprenyl)phenol 6-hydroxylase (prephenate) UbiV: AB284_05540.
(9) 3-Demethylubiquinol => Ubiquinol. Reaction R12657 (AB284_10255), as in step 9 of module M00117.

Tetrahydrofolate biosynthesis, GTP => THF (module M00126, complete in this genome)
(1) GTP => Formamidopyrimidine nucleoside triphosphate. GTP + H2O <=> Formamidopyrimidine nucleoside triphosphate (R00428, EC 3.5.4.16). Catalysed by GTP cyclohydrolase IA: folE (AB284_10490).
(2) Formamidopyrimidine nucleoside triphosphate => 2,5-Diaminopyrimidine nucleoside triphosphate. Formamidopyrimidine nucleoside triphosphate + H2O <=> 2,5-Diaminopyrimidine nucleoside triphosphate + Formate (R05046, EC 3.5.4.16). Catalysed by GTP cyclohydrolase IA: folE.
(3) 2,5-Diaminopyrimidine nucleoside triphosphate <=> 2,5-Diamino-6-(5'-triphosphoryl-3',4'-trihydroxy-2'-oxopentyl)-amino-4-oxopyrimidine (R05048, EC 3.5.4.16). Catalysed by GTP cyclohydrolase IA: folE.
(4) 2,5-Diamino-6-(5'-triphosphoryl-3',4'-trihydroxy-2'-oxopentyl)-amino-4-oxopyrimidine => 7,8-Dihydroneopterin 3'-triphosphate. 7,8-Dihydroneopterin 3'-triphosphate + H2O <=> 2,5-Diamino-6-(5'-triphosphoryl-3',4'-trihydroxy-2'-oxopentyl)-amino-4-oxopyrimidine (R04639, EC 3.5.4.16). Catalysed by GTP cyclohydrolase IA: folE.
(5) 7,8-Dihydroneopterin 3'-triphosphate => Dihydroneopterin phosphate. 7,8-Dihydroneopterin 3'-triphosphate + H2O <=> Dihydroneopterin phosphate + Diphosphate (R04638, EC 3.6.1.67). Catalysed by dihydroneopterin triphosphate diphosphatase: nudB (AB284_12120).
(6) Dihydroneopterin phosphate => 7,8-Dihydroneopterin. Reaction R04621. No gene is listed for this step.
(7) 7,8-Dihydroneopterin => 6-(Hydroxymethyl)-7,8-dihydropterin. 7,8-Dihydroneopterin <=> Glycolaldehyde + 6-(Hydroxymethyl)-7,8-dihydropterin (R03504, EC 4.1.2.25). Catalysed by 7,8-dihydroneopterin aldolase/epimerase/oxygenase: folB (AB284_06215).
(8) 6-(Hydroxymethyl)-7,8-dihydropterin => 6-Hydroxymethyl-7,8-dihydropterin diphosphate. ATP + 6-(Hydroxymethyl)-7,8-dihydropterin <=> AMP + 6-Hydroxymethyl-7,8-dihydropterin diphosphate (R03503, EC 2.7.6.3). Catalysed by 2-amino-4-hydroxy-6-hydroxymethyldihydropteridine diphosphokinase: AB284_21035.
(9) From the product of step 7: 6-(Hydroxymethyl)-7,8-dihydropterin => Dihydropteroate. 6-(Hydroxymethyl)-7,8-dihydropterin + 4-Aminobenzoate <=> Dihydropteroate + H2O (R03066, EC 2.5.1.15). Catalysed by dihydropteroate synthase: folP (AB284_05455).
(10) From the product of step 8: 6-Hydroxymethyl-7,8-dihydropterin diphosphate => Dihydropteroate. 6-Hydroxymethyl-7,8-dihydropterin diphosphate + 4-Aminobenzoate <=> Diphosphate + Dihydropteroate (R03067, EC 2.5.1.15). Catalysed by dihydropteroate synthase: folP.
